One subsystem of AGORA2 Lachnobacterium bovis DSM 14045, a genome-scale metabolic model of Lachnobacterium bovis DSM 14045, version 2.01: 5 reactions and 4 genes.
Reactions are grouped by the subsystem they have in other AGORA2 strains.

1. N-acetylglutamate synthase, EC 2.3.1.1
   Acetyl-CoA + L-glutamate -> N-acetyl-L-glutamate(2-) + Coenzyme A + proton  (cytoplasm)
   Genes: BLV79_RS05395
   MetaNetX MNXR30582

2. N-acetyl-g-glutamyl-phosphate reductase, EC 1.2.1.38
   2-acetamido-5-oxopentanoate + Nicotinamide adenine dinucleotide phosphate + hydrogenphosphate <-> N-acetyl-L-gamma-glutamyl phosphate(3-) + proton + Nicotinamide adenine dinucleotide phosphate - reduced  (cytoplasm)
   Genes: BLV79_RS04620
   MetaNetX MNXR571

3. Arginase, EC 3.5.3.1
   L-arginine + Water -> Ornithine + Urea  (cytoplasm)
   Genes: BLV79_RS04685
   Rhea 20572; KEGG R00551; MetaNetX MNXR95945

4. ornithine carbamoyltransferase, EC 2.1.3.3
   Carbamoyl phosphate + Ornithine <-> L-citrulline + proton + hydrogenphosphate  (cytoplasm)
   Genes: BLV79_RS07975
   MetaNetX MNXR51003

5. L-Glutamate 5-Semialdehyde Dehydratase (Spontaneous)
   L-Glutamate 5-semialdehyde -> 1-Pyrroline-5-carboxylate + Water + proton  (cytoplasm)
   Rhea 28237; KEGG R03314; MetaNetX MNXR99897

Genes: BLV79_RS05395, BLV79_RS04620, BLV79_RS04685, BLV79_RS07975

Subsystem: Urea cycle